Cardiolipin Biosynthesis CL(15:0/a-21:0/22:0/24:0) (SMP0300832)

Organism: Mus musculus
Category: Metabolite Pathway / Metabolic

Description:
Cardiolipin (CL) is an important component of the inner mitochondrial membrane where it constitutes about 20% of the total lipid composition. It is essential for the optimal function of numerous enzymes that are involved in mitochondrial energy metabolism (Wikipedia). Cardiolipin biosynthesis occurs mainly in the mitochondria, but there also exists an alternative synthesis route for CDP-diacylglycerol that takes place in the endoplasmic reticulum. This second route may supplement this pathway. All membrane-localized enzymes are coloured dark green in the image. First, dihydroxyacetone phosphate (or glycerone phosphate) from glycolysis is used by the cytosolic enzyme glycerol-3-phosphate dehydrogenase [NAD(+)] to synthesize sn-glycerol 3-phosphate. Second, the mitochondrial outer membrane enzyme glycerol-3-phosphate acyltransferase esterifies an acyl-group to the sn-1 position of sn-glycerol 3-phosphate to form 1-acyl-sn-glycerol 3-phosphate (lysophosphatidic acid or LPA). Third, the enzyme 1-acyl-sn-glycerol-3-phosphate acyltransferase converts LPA into phosphatidic acid (PA or 1,2-diacyl-sn-glycerol 3-phosphate) by esterifying an acyl-group to the sn-2 position of the glycerol backbone. PA is then transferred to the inner mitochondrial membrane to continue cardiolipin synthesis. Fourth, magnesium-dependent phosphatidate cytidylyltransferase catalyzes the conversion of PA into CDP-diacylglycerol. Fifth, CDP-diacylglycerol--glycerol-3-phosphate 3-phosphatidyltransferase synthesizes phosphatidylglycerophosphate (PGP). Sixth, phosphatidylglycerophosphatase and protein-tyrosine phosphatase dephosphorylates PGP to form phosphatidylglycerol (PG). Last, cardiolipin synthase catalyzes the synthesis of cardiolipin by transferring a phosphatidyl group from a second CDP-diacylglycerol to PG. It requires a divalent metal cation cofactor.

References:
PMID 3027100, PMID 3755721, PMID 3015943, PMID 1721057, PMID 16682971, PMID 16141072